Cardiolipin Biosynthesis CL(15:0/a-17:0/a-17:0/a-25:0) (SMP0663228)

Organism: Rattus norvegicus
Category: Metabolite Pathway / Metabolic
Propagated by homology from SMP0222716

Description:
Cardiolipin (CL) is an important component of the inner mitochondrial membrane where it constitutes about 20% of the total lipid composition. It is essential for the optimal function of numerous enzymes that are involved in mitochondrial energy metabolism (Wikipedia). Cardiolipin biosynthesis occurs mainly in the mitochondria, but there also exists an alternative synthesis route for CDP-diacylglycerol that takes place in the endoplasmic reticulum. This second route may supplement this pathway. All membrane-localized enzymes are coloured dark green in the image. First, dihydroxyacetone phosphate (or glycerone phosphate) from glycolysis is used by the cytosolic enzyme glycerol-3-phosphate dehydrogenase [NAD(+)] to synthesize sn-glycerol 3-phosphate. Second, the mitochondrial outer membrane enzyme glycerol-3-phosphate acyltransferase esterifies an acyl-group to the sn-1 position of sn-glycerol 3-phosphate to form 1-acyl-sn-glycerol 3-phosphate (lysophosphatidic acid or LPA). Third, the enzyme 1-acyl-sn-glycerol-3-phosphate acyltransferase converts LPA into phosphatidic acid (PA or 1,2-diacyl-sn-glycerol 3-phosphate) by esterifying an acyl-group to the sn-2 position of the glycerol backbone. PA is then transferred to the inner mitochondrial membrane to continue cardiolipin synthesis. Fourth, magnesium-dependent phosphatidate cytidylyltransferase catalyzes the conversion of PA into CDP-diacylglycerol. Fifth, CDP-diacylglycerol--glycerol-3-phosphate 3-phosphatidyltransferase synthesizes phosphatidylglycerophosphate (PGP). Sixth, phosphatidylglycerophosphatase and protein-tyrosine phosphatase dephosphorylates PGP to form phosphatidylglycerol (PG). Last, cardiolipin synthase catalyzes the synthesis of cardiolipin by transferring a phosphatidyl group from a second CDP-diacylglycerol to PG. It requires a divalent metal cation cofactor.

References:
PMID 15057822, PMID 22673903, PMID 15489334, PMID 15632090